Pathway: Biosynthesis of cofactors - Thermoanaerobacterium sp. RBIITD
KEGG pathway thed01240
Organism: Thermoanaerobacterium sp. RBIITD (Prokaryotes > Bacteria > Clostridia > Thermoanaerobacterium)
Projected from a reference pathway through KEGG orthologs, so not all of it need apply to this organism.
Only part of this genome's gene assignments is listed here.
Class: Pathway map

Reactions
* 1-Deoxy-D-xylulose 5-phosphate + Iminoglycine + Thiocarboxy-[sulfur-carrier protein] => 2-[(2R,5Z)-2-Carboxy-4-methylthiazol-5(2H)-ylidene]ethyl phosphate. 1-Deoxy-D-xylulose 5-phosphate + Iminoglycine + Thiocarboxy-[sulfur-carrier protein] <=> 2-[(2R,5Z)-2-Carboxy-4-methylthiazol-5(2H)-ylidene]ethyl phosphate + Sulfur-carrier protein + 2 H2O (R10247, EC 2.8.1.10). Catalysed by thiazole synthase: SAMN05660242_2623.
* D-Mannose 1-phosphate => GDP-mannose. GTP + D-Mannose 1-phosphate <=> Diphosphate + GDP-mannose (R00885, EC 2.7.7.13). Catalysed by mannose-1-phosphate guanylyltransferase: SAMN05660242_1442.
* UDP-glucose => UDP-glucuronate. UDP-glucose + H2O + 2 NAD+ <=> UDP-glucuronate + 2 NADH + 2 H+ (R00286, EC 1.1.1.22). Catalysed by UDPglucose 6-dehydrogenase: SAMN05660242_0381.
* 3-Methyl-2-oxobutanoic acid => 2-Dehydropantoate. 5,10-Methylenetetrahydrofolate + 3-Methyl-2-oxobutanoic acid + H2O <=> Tetrahydrofolate + 2-Dehydropantoate (R01226, EC 2.1.2.11). Catalysed by 3-methyl-2-oxobutanoate hydroxymethyltransferase: SAMN05660242_0679.
* Pantetheine 4'-phosphate => Dephospho-CoA. ATP + Pantetheine 4'-phosphate <=> Diphosphate + Dephospho-CoA (R03035, EC 2.7.7.3). Catalysed by pantetheine-phosphate adenylyltransferase: SAMN05660242_3407.
* Carbamoyl phosphate => N-Carbamoyl-L-aspartate. Carbamoyl phosphate + L-Aspartate <=> Orthophosphate + N-Carbamoyl-L-aspartate (R01397, EC 2.1.3.2). Catalysed by aspartate carbamoyltransferase catalytic subunit: SAMN05660242_0056.
* L-Aspartate => beta-Alanine. L-Aspartate <=> beta-Alanine + CO2 (R00489, EC 4.1.1.11). Catalysed by aspartate 1-decarboxylase: SAMN05660242_0681.
* N6-(1,2-Dicarboxyethyl)-AMP => AMP. N6-(1,2-Dicarboxyethyl)-AMP <=> Fumarate + AMP (R01083, EC 4.3.2.2). Catalysed by adenylosuccinate lyase: SAMN05660242_3270.
* Tetrahydrofolate => 5,10-Methylenetetrahydrofolate. 5,10-Methylenetetrahydrofolate + Glycine + H2O <=> Tetrahydrofolate + L-Serine (R00945, EC 2.1.2.1). Catalysed by glycine hydroxymethyltransferase: SAMN05660242_2254.
* GTP => 7,8-Dihydroneopterin 3'-triphosphate. GTP + H2O <=> 7,8-Dihydroneopterin 3'-triphosphate + Formate (R00424, EC 3.5.4.16). Catalysed by GTP cyclohydrolase IA: SAMN05660242_1968.

Modules complete in this genome
* Adenine ribonucleotide biosynthesis, IMP => ADP,ATP (M00049)
* Coenzyme A biosynthesis, pantothenate => CoA (M00120)
